bin8.mdl (vicru93/Community-scale-metabolic-modelling-in-AD), a genome-scale metabolic model of an organism or community that the file does not name: subsystems with one or two reactions
The model file names no subsystems; reactions are grouped by the subsystem or pathway that their identifiers have in BiGG, VMH, KEGG or MetaCyc, so a group may be only a fragment of its pathway.

Amino Acid Metabolism
1. aminopeptidase, EC 3.4.13.18
   H2O + gly-asp-L <=> Glycine + L-Aspartate  (cytosol)
   Genes: (bin8_IDBA_re-assembly_contigs.fa_assembly.RAST.CDS.510_mRNA and bin8_IDBA_re-assembly_contigs.fa_assembly.RAST.CDS.510) or (bin8_IDBA_re-assembly_contigs.fa_assembly.RAST.CDS.1418 and bin8_IDBA_re-assembly_contigs.fa_assembly.RAST.CDS.1418_mRNA) or (bin8_IDBA_re-assembly_contigs.fa_assembly.RAST.CDS.1292_mRNA and bin8_IDBA_re-assembly_contigs.fa_assembly.RAST.CDS.1292) or bin8_IDBA_re-assembly_contigs.fa_assembly.RAST.CDS.1177 or bin8_IDBA_re-assembly_contigs.fa_assembly.RAST.CDS.1177
2. methionyl aminopeptidase
   H2O + gly-glu-L <=> L-Glutamate + Glycine  (cytosol)
   Genes: (bin8_IDBA_re-assembly_contigs.fa_assembly.RAST.CDS.510_mRNA and bin8_IDBA_re-assembly_contigs.fa_assembly.RAST.CDS.510) or (bin8_IDBA_re-assembly_contigs.fa_assembly.RAST.CDS.1418 and bin8_IDBA_re-assembly_contigs.fa_assembly.RAST.CDS.1418_mRNA) or (bin8_IDBA_re-assembly_contigs.fa_assembly.RAST.CDS.1292_mRNA and bin8_IDBA_re-assembly_contigs.fa_assembly.RAST.CDS.1292) or bin8_IDBA_re-assembly_contigs.fa_assembly.RAST.CDS.1177 or bin8_IDBA_re-assembly_contigs.fa_assembly.RAST.CDS.1177

D-arabinose degradation II
1. D-arabinose aldose-ketose-isomerase, EC 5.3.1.3
   D-Arabinose <=> D-Ribulose  (cytosol)
   Genes: bin8_IDBA_re-assembly_contigs.fa_assembly.RAST.CDS.1538

Glycerolipid metabolism
1. glycerol:NAD+ 2-oxidoreductase, EC 1.1.1.6
   NAD + Glycerol <=> NADH + H+ + Glycerone  (cytosol)
   Genes: bin8_IDBA_re-assembly_contigs.fa_assembly.RAST.CDS.1489 and bin8_IDBA_re-assembly_contigs.fa_assembly.RAST.CDS.1489_mRNA
2. ATP:glycerol 3-phosphotransferase, EC 2.7.1.30
   ATP + Glycerol => ADP + H+ + Glycerol-3-phosphate  (cytosol)
   Genes: bin8_IDBA_re-assembly_contigs.fa_assembly.RAST.CDS.1349_mRNA and bin8_IDBA_re-assembly_contigs.fa_assembly.RAST.CDS.1349

Taurine and hypotaurine metabolism
1. ATP:acetate phosphotransferase, EC 2.7.2.15, 2.7.2.1
   ATP + Acetate <=> ADP + Acetylphosphate  (cytosol)
   Genes: bin8_IDBA_re-assembly_contigs.fa_assembly.RAST.CDS.1073_mRNA and bin8_IDBA_re-assembly_contigs.fa_assembly.RAST.CDS.1789 and bin8_IDBA_re-assembly_contigs.fa_assembly.RAST.CDS.1789_mRNA and bin8_IDBA_re-assembly_contigs.fa_assembly.RAST.CDS.1073
2. acetyl-CoA:phosphate acetyltransferase, EC 2.3.1.8
   Phosphate + Acetyl-CoA <=> CoA + Acetylphosphate  (cytosol)
   Genes: bin8_IDBA_re-assembly_contigs.fa_assembly.RAST.CDS.305 and bin8_IDBA_re-assembly_contigs.fa_assembly.RAST.CDS.305_mRNA

2-deoxy-D-glucose 6-phosphate degradation
1. 2-deoxy-D-gluconate 3-dehydrogenase, EC 1.1.1.125
   NAD + 2-Deoxy-D-gluconate <=> NADH + H+ + 3-Dehydro-2-deoxy-D-gluconate  (cytosol)
   Genes: bin8_IDBA_re-assembly_contigs.fa_assembly.RAST.CDS.1622

Selenoamino acid metabolism
1. ATP:L-selenomethione S-adenosyltransferase, EC 2.5.1.6
   H2O + ATP + Selenomethionine => Phosphate + PPi + H+ + Se-Adenosylselenomethionine  (cytosol)
   Genes: bin8_IDBA_re-assembly_contigs.fa_assembly.RAST.CDS.1819 and bin8_IDBA_re-assembly_contigs.fa_assembly.RAST.CDS.1819_mRNA

Transport, Peroxisomal
1. Ammonia transport via diffusion
   NH3 [extracellular space] <=> NH3 [cytosol]
   Genes: bin8_IDBA_re-assembly_contigs.fa_assembly.RAST.CDS.1175 and bin8_IDBA_re-assembly_contigs.fa_assembly.RAST.CDS.1337_mRNA and bin8_IDBA_re-assembly_contigs.fa_assembly.RAST.CDS.1337

L-lysine biosynthesis I
1. L-Aspartate-4-semialdehyde hydro-lyase (adding pyruvate and cyclizing), EC 4.2.1.52
   Pyruvate + L-Aspartate4-semialdehyde => 2 H2O + H+ + Dihydrodipicolinate  (cytosol)
   Genes: bin8_IDBA_re-assembly_contigs.fa_assembly.RAST.CDS.990_mRNA and bin8_IDBA_re-assembly_contigs.fa_assembly.RAST.CDS.987 and bin8_IDBA_re-assembly_contigs.fa_assembly.RAST.CDS.987_mRNA and bin8_IDBA_re-assembly_contigs.fa_assembly.RAST.CDS.715 and bin8_IDBA_re-assembly_contigs.fa_assembly.RAST.CDS.990 and bin8_IDBA_re-assembly_contigs.fa_assembly.RAST.CDS.715_mRNA

Carbon fixation in photosynthetic organisms
1. Sedoheptulose 1,7-bisphosphate D-glyceraldehyde-3-phosphate-lyase, EC 4.1.2.13, 4.1.2.-
   Sedoheptulose 1,7-bisphosphate <=> Glycerone-phosphate + D-Erythrose4-phosphate  (cytosol)
   Genes: bin8_IDBA_re-assembly_contigs.fa_assembly.RAST.CDS.1059_mRNA and bin8_IDBA_re-assembly_contigs.fa_assembly.RAST.CDS.1064 and bin8_IDBA_re-assembly_contigs.fa_assembly.RAST.CDS.1059 and bin8_IDBA_re-assembly_contigs.fa_assembly.RAST.CDS.1064_mRNA and bin8_IDBA_re-assembly_contigs.fa_assembly.RAST.CDS.1816_mRNA and bin8_IDBA_re-assembly_contigs.fa_assembly.RAST.CDS.1816
2. D-Fructose 6-phosphate:D-glyceraldehyde-3-phosphate glycolaldehyde transferase, EC 2.2.1.1
   D-fructose-6-phosphate + Glyceraldehyde3-phosphate <=> D-Xylulose5-phosphate + D-Erythrose4-phosphate  (cytosol)
   Genes: (bin8_IDBA_re-assembly_contigs.fa_assembly.RAST.CDS.613_mRNA and bin8_IDBA_re-assembly_contigs.fa_assembly.RAST.CDS.1051 and bin8_IDBA_re-assembly_contigs.fa_assembly.RAST.CDS.1051_mRNA and bin8_IDBA_re-assembly_contigs.fa_assembly.RAST.CDS.613) or (bin8_IDBA_re-assembly_contigs.fa_assembly.RAST.CDS.530_mRNA and bin8_IDBA_re-assembly_contigs.fa_assembly.RAST.CDS.1703_mRNA and bin8_IDBA_re-assembly_contigs.fa_assembly.RAST.CDS.530 and bin8_IDBA_re-assembly_contigs.fa_assembly.RAST.CDS.1703) or (bin8_IDBA_re-assembly_contigs.fa_assembly.RAST.CDS.531 and bin8_IDBA_re-assembly_contigs.fa_assembly.RAST.CDS.1344 and bin8_IDBA_re-assembly_contigs.fa_assembly.RAST.CDS.1704 and bin8_IDBA_re-assembly_contigs.fa_assembly.RAST.CDS.1344_mRNA and bin8_IDBA_re-assembly_contigs.fa_assembly.RAST.CDS.531_mRNA and bin8_IDBA_re-assembly_contigs.fa_assembly.RAST.CDS.1704_mRNA)

Purine and Pyrimidine Biosynthesis
1. guanylate kinase (GMP:dATP)
   H+ + dATP + GMP <=> GDP + dADP  (cytosol)
   Genes: bin8_IDBA_re-assembly_contigs.fa_assembly.RAST.CDS.1846 and bin8_IDBA_re-assembly_contigs.fa_assembly.RAST.CDS.1846_mRNA

Ascorbate and aldarate metabolism
1. D-glucarate hydro-lyase, EC 4.2.1.40
   D-Glucarate => H2O + 2-Dehydro-3-deoxy-D-glucarate  (cytosol)
   Genes: bin8_IDBA_re-assembly_contigs.fa_assembly.RAST.CDS.393_mRNA and bin8_IDBA_re-assembly_contigs.fa_assembly.RAST.CDS.393
2. D-Glucarate hydro-lyase, EC 4.2.1.40
   D-Glucarate => H2O + 5-Dehydro-4-deoxy-D-glucarate  (cytosol)
   Genes: bin8_IDBA_re-assembly_contigs.fa_assembly.RAST.CDS.393_mRNA and bin8_IDBA_re-assembly_contigs.fa_assembly.RAST.CDS.393

Murein Biosynthesis
1. murein D,D-carboxypeptidase (murein5p4p) (periplasm), EC 3.4.16.4
   H2O + two linked disacharide pentapeptide and tetrapeptide murein units (uncrosslinked, middle of chain) <=> D-Alanine + two linked disacharide tetrapeptide murein units (uncrosslinked, middle of chain)  (cytosol)
   Genes: bin8_IDBA_re-assembly_contigs.fa_assembly.RAST.CDS.376 and bin8_IDBA_re-assembly_contigs.fa_assembly.RAST.CDS.376_mRNA
2. murein D,D-carboxypeptidase (murein5px4p) (periplasm), EC 3.4.16.4
   H2O + two disacharide linked murein units, pentapeptide crosslinked tetrapeptide (A2pm->D-ala) (middle of chain) <=> D-Alanine + two disacharide linked murein units, tetrapeptide corsslinked tetrapeptide (A2pm->D-ala) (middle of chain)  (cytosol)
   Genes: bin8_IDBA_re-assembly_contigs.fa_assembly.RAST.CDS.376 and bin8_IDBA_re-assembly_contigs.fa_assembly.RAST.CDS.376_mRNA

superoxide radicals degradation
1. Superoxide:superoxide oxidoreductase, EC 1.15.1.1
   O2 + H2O2 => 2 H+ + 2 O2-  (cytosol)
   Genes: bin8_IDBA_re-assembly_contigs.fa_assembly.RAST.CDS.1016 and bin8_IDBA_re-assembly_contigs.fa_assembly.RAST.CDS.1016_mRNA

Lysine degradation
1. L-Lysine 2,3-aminomutase, EC 5.4.3.2
   L-Lysine <=> L-beta-Lysine  (cytosol)
   Genes: bin8_IDBA_re-assembly_contigs.fa_assembly.RAST.CDS.1302_mRNA and bin8_IDBA_re-assembly_contigs.fa_assembly.RAST.CDS.1302
2. 6-Amino-2-oxohexanoate cyclation
   2-Oxo-6-aminocaproate => H2O + H+ + delta1-Piperideine-2-carboxylate  (cytosol)

Biotin metabolism
1. Biotin:CoA ligase (AMP-forming), EC 6.2.1.11, 6.3.4.9, 6.3.4.15, 6.3.4.11, 6.3.4.10
   ATP + BIOT => PPi + Biotinyl-5-AMP  (cytosol)
   Genes: bin8_IDBA_re-assembly_contigs.fa_assembly.RAST.CDS.943 and bin8_IDBA_re-assembly_contigs.fa_assembly.RAST.CDS.1028

Citric Acid Cycle
1. fumarate reductase, EC 1.3.99.1
   Fumarate + Menaquinol 8 <=> Succinate + Menaquinone 8  (cytosol)
   Genes: bin8_IDBA_re-assembly_contigs.fa_assembly.RAST.CDS.429_mRNA and bin8_IDBA_re-assembly_contigs.fa_assembly.RAST.CDS.429
2. fumarate reductase, EC 1.3.99.1
   Fumarate + 2-Demethylmenaquinol 8 <=> Succinate + 2-Demethylmenaquinone 8  (cytosol)
   Genes: bin8_IDBA_re-assembly_contigs.fa_assembly.RAST.CDS.429_mRNA and bin8_IDBA_re-assembly_contigs.fa_assembly.RAST.CDS.429

Respiration
1. polyphosphate kinase, EC 2.7.4.1
   ATP + Phosphate <=> ADP + PPi  (cytosol)
   Genes: bin8_IDBA_re-assembly_contigs.fa_assembly.RAST.CDS.85 and bin8_IDBA_re-assembly_contigs.fa_assembly.RAST.CDS.85_mRNA
2. polyphosphate kinase, EC 2.7.4.1
   ATP + PPi + H+ <=> ADP + Triphosphate  (cytosol)
   Genes: bin8_IDBA_re-assembly_contigs.fa_assembly.RAST.CDS.85 and bin8_IDBA_re-assembly_contigs.fa_assembly.RAST.CDS.85_mRNA

rubber biosynthesis
1. Farnesyl diphosphate:Isopentenyl diphosphate farnesyl cistransferase, EC 2.5.1.-
   Isopentenyldiphosphate + Farnesyldiphosphate => PPi + H+ + trans,trans,cis-Geranylgeranyl diphosphate  (cytosol)
   Genes: bin8_IDBA_re-assembly_contigs.fa_assembly.RAST.CDS.1223 and bin8_IDBA_re-assembly_contigs.fa_assembly.RAST.CDS.1223_mRNA

Cysteine Metabolism
1. Adenosine 3',5'-bisphosphate 3'-phosphohydrolase, EC 3.1.3.7
   H2O + Adenosine 3-5-bisphosphate => Phosphate + AMP  (cytosol)
   Genes: (bin8_IDBA_re-assembly_contigs.fa_assembly.RAST.CDS.1841 and bin8_IDBA_re-assembly_contigs.fa_assembly.RAST.CDS.1841_mRNA) or (bin8_IDBA_re-assembly_contigs.fa_assembly.RAST.CDS.1883 and bin8_IDBA_re-assembly_contigs.fa_assembly.RAST.CDS.1883_mRNA)

Sulfur metabolism
1. 3'-Phospho-5'-adenylyl sulfate 3'-phosphohydrolase, EC 3.1.3.7
   H2O + 3-phosphoadenylylsulfate => Phosphate + APS  (cytosol)
   Genes: bin8_IDBA_re-assembly_contigs.fa_assembly.RAST.CDS.1841 and bin8_IDBA_re-assembly_contigs.fa_assembly.RAST.CDS.1841_mRNA
2. adenosine 3',5'-bisphosphate,sulfite:oxidized-thioredoxin oxidoreductase (3'-phosphoadenosine-5'-phosphosulfate -forming), EC 1.8.4.8
   3-phosphoadenylylsulfate + trdrd => Adenosine 3-5-bisphosphate + H+ + Sulfite + trdox  (cytosol)
   Genes: bin8_IDBA_re-assembly_contigs.fa_assembly.RAST.CDS.816 and bin8_IDBA_re-assembly_contigs.fa_assembly.RAST.CDS.812

Fatty acid activation
1. fatty-acid--CoA ligase (hexadecenoate), peroxisomal
   ATP + CoA + hexadecenoate => PPi + AMP + Hexadecenoyl-CoA  (cytosol)
   Genes: bin8_IDBA_re-assembly_contigs.fa_assembly.RAST.CDS.617_mRNA and bin8_IDBA_re-assembly_contigs.fa_assembly.RAST.CDS.743_mRNA and bin8_IDBA_re-assembly_contigs.fa_assembly.RAST.CDS.617 and bin8_IDBA_re-assembly_contigs.fa_assembly.RAST.CDS.743
2. fatty-acid--CoA ligase (octadecenoate)
   ATP + CoA + octadecenoate => PPi + AMP + Octadecenoyl-CoA  (cytosol)
   Genes: bin8_IDBA_re-assembly_contigs.fa_assembly.RAST.CDS.617_mRNA and bin8_IDBA_re-assembly_contigs.fa_assembly.RAST.CDS.743_mRNA and bin8_IDBA_re-assembly_contigs.fa_assembly.RAST.CDS.617 and bin8_IDBA_re-assembly_contigs.fa_assembly.RAST.CDS.743

Glutathione metabolism
1. glutathione gamma-glutamylaminopeptidase, EC 3.4.19.13, 2.3.2.2
   H2O + GSH => L-Glutamate + Cys-Gly  (cytosol)
2. L-cysteinylglycine dipeptidase, EC 3.4.13.18, 3.4.11.1, 3.4.13.-, 3.4.11.2, 3.4.11.23
   H2O + Cys-Gly <=> Glycine + L-Cysteine  (cytosol)
   Genes: (bin8_IDBA_re-assembly_contigs.fa_assembly.RAST.CDS.1418 and bin8_IDBA_re-assembly_contigs.fa_assembly.RAST.CDS.1418_mRNA) or (bin8_IDBA_re-assembly_contigs.fa_assembly.RAST.CDS.1219_mRNA and bin8_IDBA_re-assembly_contigs.fa_assembly.RAST.CDS.1219 and bin8_IDBA_re-assembly_contigs.fa_assembly.RAST.CDS.916_mRNA and bin8_IDBA_re-assembly_contigs.fa_assembly.RAST.CDS.916)

Folate biosynthesis
1. 2-Amino-4-hydroxy-6-(erythro-1,2,3-trihydroxypropyl) dihydropteridine triphosphate phosphohydrolase (alkaline optimum), EC 3.1.3.1
   3 H2O + 7,8-Dihydroneopterin 3'-triphosphate => 3 Phosphate + 3 H+ + Dihydroneopterin  (cytosol)
   Genes: bin8_IDBA_re-assembly_contigs.fa_assembly.RAST.CDS.369 and bin8_IDBA_re-assembly_contigs.fa_assembly.RAST.CDS.369_mRNA

heterolactic fermentation
1. rxn11040, EC 1.1.1.343, 1.1.1.44
   NAD + 6-Phospho-D-gluconate => NADH + CO2 + D-Ribulose5-phosphate  (cytosol)
   Genes: bin8_IDBA_re-assembly_contigs.fa_assembly.RAST.CDS.1589 and bin8_IDBA_re-assembly_contigs.fa_assembly.RAST.CDS.1589_mRNA

Carbohydrates and related molecules
1. 6-phospho-beta-glucosidase
   H2O + Salicin-6P => D-glucose-6-phosphate + Saligenin  (cytosol)
   Genes: bin8_IDBA_re-assembly_contigs.fa_assembly.RAST.CDS.1191_mRNA and bin8_IDBA_re-assembly_contigs.fa_assembly.RAST.CDS.1646 and bin8_IDBA_re-assembly_contigs.fa_assembly.RAST.CDS.1191 and bin8_IDBA_re-assembly_contigs.fa_assembly.RAST.CDS.1646_mRNA

D-Alanine metabolism
1. alanine racemase, EC 5.1.1.1
   L-Alanine <=> D-Alanine  (cytosol)
   Genes: bin8_IDBA_re-assembly_contigs.fa_assembly.RAST.CDS.310_mRNA and bin8_IDBA_re-assembly_contigs.fa_assembly.RAST.CDS.1033_mRNA and bin8_IDBA_re-assembly_contigs.fa_assembly.RAST.CDS.310 and bin8_IDBA_re-assembly_contigs.fa_assembly.RAST.CDS.1033
2. D-AlanineD-Alanine ligase (ADP-forming), EC 6.3.2.4
   ATP + 2 D-Alanine => ADP + Phosphate + H+ + Ala-Ala  (cytosol)

Butanoate metabolism
1. Acetoacetate:CoA ligase (AMP-forming), EC 6.2.1.16
   ATP + CoA + Acetoacetate => PPi + AMP + H+ + Acetoacetyl-CoA  (cytosol)
   Genes: bin8_IDBA_re-assembly_contigs.fa_assembly.RAST.CDS.617_mRNA and bin8_IDBA_re-assembly_contigs.fa_assembly.RAST.CDS.743_mRNA and bin8_IDBA_re-assembly_contigs.fa_assembly.RAST.CDS.617 and bin8_IDBA_re-assembly_contigs.fa_assembly.RAST.CDS.743

superpathway of methylglyoxal degradation
1. D-lactate dehydrogenase, EC 1.1.-.-, 1.1.5.-, 1.1.2.4
   D-Lactate + Ubiquinone-8 => Pyruvate + Ubiquinol-8  (cytosol)
   Genes: bin8_IDBA_re-assembly_contigs.fa_assembly.RAST.CDS.64_mRNA and bin8_IDBA_re-assembly_contigs.fa_assembly.RAST.CDS.64

aerobic respiration I (cytochrome c)
1. dihydronicotinamide adenine dinucleotide-coenzyme Q reductase, EC 1.6.5.3, 1.6.5.9, 1.6.5.2
   NADH + H+ + Ubiquinone-8 => NAD + Ubiquinol-8  (cytosol)
   Genes: (bin8_IDBA_re-assembly_contigs.fa_assembly.RAST.CDS.1873 and bin8_IDBA_re-assembly_contigs.fa_assembly.RAST.CDS.831 and bin8_IDBA_re-assembly_contigs.fa_assembly.RAST.CDS.1298) or (bin8_IDBA_re-assembly_contigs.fa_assembly.RAST.CDS.1725 and bin8_IDBA_re-assembly_contigs.fa_assembly.RAST.CDS.1725_mRNA)
2. fumarate reductase complex (i.e. FRD, involved in anaerobic respiration, repressed in aerobic respiration), EC 1.3.99.1, 1.3.5.1
   Succinate + Ubiquinone-8 => Fumarate + Ubiquinol-8  (cytosol)
   Genes: bin8_IDBA_re-assembly_contigs.fa_assembly.RAST.CDS.429_mRNA and bin8_IDBA_re-assembly_contigs.fa_assembly.RAST.CDS.429

C5-Branched dibasic acid metabolism
1. L-threo-3-Methylaspartate carboxy-aminomethylmutase, EC 5.4.99.1
   L-threo-3-Methylaspartate <=> L-Glutamate  (cytosol)
   Genes: bin8_IDBA_re-assembly_contigs.fa_assembly.RAST.CDS.1342_mRNA and bin8_IDBA_re-assembly_contigs.fa_assembly.RAST.CDS.1342

Selenocompound metabolism
1. ATP:selenide, water phosphotransferase, EC 2.7.9.3
   H2O + ATP + Selenide => Phosphate + AMP + 2 H+ + Selenophosphate  (cytosol)
   Genes: bin8_IDBA_re-assembly_contigs.fa_assembly.RAST.CDS.859_mRNA and bin8_IDBA_re-assembly_contigs.fa_assembly.RAST.CDS.859

Benzoate degradation
1. 4-Carboxymuconolactone carboxy-lyase, EC 4.1.1.44
   H+ + 4-Carboxymuconolactone => CO2 + 3-oxoadipate-enol-lactone  (cytosol)
   Genes: bin8_IDBA_re-assembly_contigs.fa_assembly.RAST.CDS.313 and bin8_IDBA_re-assembly_contigs.fa_assembly.RAST.CDS.313_mRNA

Thiamine metabolism
1. 1-Deoxy-D-xylulose-5-phosphate pyruvate-lyase (carboxylating), EC 2.2.1.7
   Pyruvate + H+ + Glyceraldehyde3-phosphate => CO2 + 1-deoxy-D-xylulose5-phosphate  (cytosol)
   Genes: bin8_IDBA_re-assembly_contigs.fa_assembly.RAST.CDS.940 and bin8_IDBA_re-assembly_contigs.fa_assembly.RAST.CDS.940_mRNA and bin8_IDBA_re-assembly_contigs.fa_assembly.RAST.CDS.1099_mRNA and bin8_IDBA_re-assembly_contigs.fa_assembly.RAST.CDS.298_mRNA and bin8_IDBA_re-assembly_contigs.fa_assembly.RAST.CDS.1099 and bin8_IDBA_re-assembly_contigs.fa_assembly.RAST.CDS.2038_mRNA and bin8_IDBA_re-assembly_contigs.fa_assembly.RAST.CDS.2038 and bin8_IDBA_re-assembly_contigs.fa_assembly.RAST.CDS.298
2. ATP:thiamine diphosphotransferase, EC 2.7.6.2
   ATP + Thiamin => AMP + TPP + H+  (cytosol)

long-chain fatty acid activation
1. acyl-coenzyme A ligase, EC 6.2.1.3
   ATP + CoA + ocdca => PPi + AMP + H+ + strcoa  (cytosol)
   Genes: bin8_IDBA_re-assembly_contigs.fa_assembly.RAST.CDS.617_mRNA and bin8_IDBA_re-assembly_contigs.fa_assembly.RAST.CDS.743_mRNA and bin8_IDBA_re-assembly_contigs.fa_assembly.RAST.CDS.617 and bin8_IDBA_re-assembly_contigs.fa_assembly.RAST.CDS.743
2. acyl-coenzyme A ligase, EC 6.2.1.3
   ATP + CoA + Myristic acid => PPi + AMP + H+ + Myristoyl-CoA  (cytosol)
   Genes: bin8_IDBA_re-assembly_contigs.fa_assembly.RAST.CDS.617_mRNA and bin8_IDBA_re-assembly_contigs.fa_assembly.RAST.CDS.743_mRNA and bin8_IDBA_re-assembly_contigs.fa_assembly.RAST.CDS.617 and bin8_IDBA_re-assembly_contigs.fa_assembly.RAST.CDS.743

Carbon fixation pathways in prokaryotes
1. Succinate:(acceptor) oxidoreductase, EC 1.3.99.1
   FAD + Succinate + H+ => Fumarate + FADH2  (cytosol)
   Genes: bin8_IDBA_re-assembly_contigs.fa_assembly.RAST.CDS.429_mRNA and bin8_IDBA_re-assembly_contigs.fa_assembly.RAST.CDS.429

Nucleotide Metabolism
1. adenylate kinase (Inorganic triphosphate)
   AMP + Triphosphate <=> ADP + PPi  (cytosol)
   Genes: bin8_IDBA_re-assembly_contigs.fa_assembly.RAST.CDS.511_mRNA and bin8_IDBA_re-assembly_contigs.fa_assembly.RAST.CDS.511

Aminobenzoate degradation
1. 4-Nitrophenyl phosphate phosphohydrolase, EC 3.1.3.2, 3.1.3.1, 3.1.3.41
   H2O + 4-Nitrophenyl phosphate => Phosphate + PNP  (cytosol)
   Genes: bin8_IDBA_re-assembly_contigs.fa_assembly.RAST.CDS.369 and bin8_IDBA_re-assembly_contigs.fa_assembly.RAST.CDS.369_mRNA

Cell Envelope Biosynthesis
1. enoyl-[acyl-carrier-protein] reductase (NADH) (n-C18:0), EC 1.3.1.9
   NADH + H+ + trans-octadec-2-enoyl-[acyl-carrier protein] <=> NAD + Octadecanoyl-ACP  (cytosol)
   Genes: bin8_IDBA_re-assembly_contigs.fa_assembly.RAST.CDS.602

Cofactor and Prosthetic Group Metabolism
1. hydrogen peroxide reductase (thioredoxin), EC 1.11.1.-
   H2O2 + trdrd => 2 H2O + trdox  (cytosol)
   Genes: bin8_IDBA_re-assembly_contigs.fa_assembly.RAST.CDS.151 and bin8_IDBA_re-assembly_contigs.fa_assembly.RAST.CDS.151_mRNA

sedoheptulose bisphosphate bypass
1. ATP:Sedoheptulose 7-phosphate 1-phosphotransferase, EC 2.7.1.11
   ATP + Sedoheptulose7-phosphate => ADP + H+ + Sedoheptulose 1,7-bisphosphate  (cytosol)
   Genes: bin8_IDBA_re-assembly_contigs.fa_assembly.RAST.CDS.1244_mRNA and bin8_IDBA_re-assembly_contigs.fa_assembly.RAST.CDS.2146 and bin8_IDBA_re-assembly_contigs.fa_assembly.RAST.CDS.1244 and bin8_IDBA_re-assembly_contigs.fa_assembly.RAST.CDS.2146_mRNA and bin8_IDBA_re-assembly_contigs.fa_assembly.RAST.CDS.1436_mRNA and bin8_IDBA_re-assembly_contigs.fa_assembly.RAST.CDS.1436

S-methyl-5'-thioadenosine degradation III
1. S-methyl-5'-thioadenosine amidohydrolase, EC 3.5.4.31
   H2O + H+ + 5-Methylthioadenosine <=> NH3 + 5'-Deoxy-5'-methylthioinosine  (cytosol)
   Genes: bin8_IDBA_re-assembly_contigs.fa_assembly.RAST.CDS.1372 or bin8_IDBA_re-assembly_contigs.fa_assembly.RAST.CDS.1372
2. S-methyl-5'-thioinosine:phosphate S-methyl-5-thio-alpha-D-ribosyl-transferase, EC 2.4.2.44
   HYXN + methylthioribose-1-phosphate => Phosphate + 5'-Deoxy-5'-methylthioinosine  (cytosol)
   Genes: bin8_IDBA_re-assembly_contigs.fa_assembly.RAST.CDS.1183 and bin8_IDBA_re-assembly_contigs.fa_assembly.RAST.CDS.1183_mRNA

Transport, Outer Membrane Porin
1. iron (II) transport via diffusion (extracellular to periplasm)
   Fe2+ [cytosol] <=> Fe2+ [extracellular space]
   Genes: (bin8_IDBA_re-assembly_contigs.fa_assembly.RAST.CDS.1633 and bin8_IDBA_re-assembly_contigs.fa_assembly.RAST.CDS.1633_mRNA) or (bin8_IDBA_re-assembly_contigs.fa_assembly.RAST.CDS.550_mRNA and bin8_IDBA_re-assembly_contigs.fa_assembly.RAST.CDS.1667 and bin8_IDBA_re-assembly_contigs.fa_assembly.RAST.CDS.1667_mRNA and bin8_IDBA_re-assembly_contigs.fa_assembly.RAST.CDS.550)

ATP biosynthesis
1. F(1)-ATPase, EC 3.6.3.14, 7.1.2.2
   ADP [cytosol] + Phosphate [cytosol] + 4 H+ [extracellular space] <=> H2O [cytosol] + ATP [cytosol] + 3 H+ [cytosol]
   Genes: bin8_IDBA_re-assembly_contigs.fa_assembly.RAST.CDS.1193 and bin8_IDBA_re-assembly_contigs.fa_assembly.RAST.CDS.1193_mRNA and bin8_IDBA_re-assembly_contigs.fa_assembly.RAST.CDS.450 and bin8_IDBA_re-assembly_contigs.fa_assembly.RAST.CDS.1031 and bin8_IDBA_re-assembly_contigs.fa_assembly.RAST.CDS.1031_mRNA and bin8_IDBA_re-assembly_contigs.fa_assembly.RAST.CDS.451_mRNA and bin8_IDBA_re-assembly_contigs.fa_assembly.RAST.CDS.451 and bin8_IDBA_re-assembly_contigs.fa_assembly.RAST.CDS.1529 and bin8_IDBA_re-assembly_contigs.fa_assembly.RAST.CDS.1529_mRNA and bin8_IDBA_re-assembly_contigs.fa_assembly.RAST.CDS.450_mRNA and bin8_IDBA_re-assembly_contigs.fa_assembly.RAST.CDS.452_mRNA and bin8_IDBA_re-assembly_contigs.fa_assembly.RAST.CDS.452

prenylated FMNH2 biosynthesis
1. [c0], EC 2.5.1.129
   FMNH2 + DMAP <=> Phosphate + 3,3,4,5-tetramethyl-7-[(2S,3S,4R)-2,3,4-trihydroxy-5-(phosphonatooxy)pentyl]-2,3-dihydro-1H,7H-naphtho[1,8-fg]pteridine-9,11(8H,10H)-dione  (cytosol)
   Genes: bin8_IDBA_re-assembly_contigs.fa_assembly.RAST.CDS.1309 and bin8_IDBA_re-assembly_contigs.fa_assembly.RAST.CDS.1309_mRNA

cyanophycin metabolism
1. [c0], EC 3.4.15.6
   H2O + [L-4-(L-arginin-2-N-yl)aspartic acid]n <=> (2S)-2-{[(3S)-3-azaniumyl-3-carboxylatopropanoyl]amino}-5-{[azaniumyl(imino)methyl]amino}pentanoate  (cytosol)
   Genes: bin8_IDBA_re-assembly_contigs.fa_assembly.RAST.CDS.1176_mRNA and bin8_IDBA_re-assembly_contigs.fa_assembly.RAST.CDS.1176

glycogen degradation I
1. maltodextrin phosphorylase, EC 2.4.1.1
   Phosphate + Maltotetraose <=> Glucose-1-phosphate + Amylotriose  (cytosol)
   Genes: bin8_IDBA_re-assembly_contigs.fa_assembly.RAST.CDS.1078 and bin8_IDBA_re-assembly_contigs.fa_assembly.RAST.CDS.1078_mRNA

thiazole component of thiamine diphosphate biosynthesis I
1. cysteine:[ThiI sulfur-carrier protein]-L-cysteine sulfurtransferase desulfurase
   L-Cysteine + Sulfur-Carrier-Proteins-ThiI => L-Alanine + C15812  (cytosol)
   Genes: bin8_IDBA_re-assembly_contigs.fa_assembly.RAST.CDS.1708 and bin8_IDBA_re-assembly_contigs.fa_assembly.RAST.CDS.519_mRNA and bin8_IDBA_re-assembly_contigs.fa_assembly.RAST.CDS.519 and bin8_IDBA_re-assembly_contigs.fa_assembly.RAST.CDS.856_mRNA and bin8_IDBA_re-assembly_contigs.fa_assembly.RAST.CDS.480_mRNA and bin8_IDBA_re-assembly_contigs.fa_assembly.RAST.CDS.839_mRNA and bin8_IDBA_re-assembly_contigs.fa_assembly.RAST.CDS.1708_mRNA and bin8_IDBA_re-assembly_contigs.fa_assembly.RAST.CDS.839 and bin8_IDBA_re-assembly_contigs.fa_assembly.RAST.CDS.856 and bin8_IDBA_re-assembly_contigs.fa_assembly.RAST.CDS.480

Transport, Endoplasmic Reticular
1. H2Ot5
   H2O [extracellular space] <=> H2O [cytosol]
2. O2 transport via diffusion
   O2 [extracellular space] => O2 [cytosol]

Nucleotide Salvage Pathway
1. ATP aminohydrolase, EC 3.5.4.18
   H2O + ATP + H+ => NH3 + ITP  (cytosol)

aminopropanol phosphate biosynthesis II
1. L-2-amino-3-oxobutanoate decarboxylation (spontaneous)
   H+ + L-2-Amino-acetoacetate => CO2 + Aminoacetone  (cytosol)

Transport, Nuclear
1. CO2 transporter via diffusion
   CO2 [extracellular space] <=> CO2 [cytosol]

L-lysine degradation VII
1. RXN-8243
   H2O2 + 2-Oxo-6-aminocaproate => H2O + CO2 + 5-Aminopentanoate  (cytosol)

Fatty acid elongation
1. fatty-acyl-CoA synthase (n-C18:0CoA)
   2 NADPH + 3 H+ + Malonyl-CoA + Palmitoyl-CoA => H2O + 2 NADP + CoA + CO2 + strcoa  (cytosol)

poly(ribitol phosphate) wall teichoic acid biosynthesis I (B. subtilis)
1. UDP-N-acetyl-D-mannosamine:N-acetyl-beta-D-glucosaminyldiphosphoundecaprenol beta-1,4-N-acetylmannosaminyltransferase, EC 2.4.1.187
   UDP-N-acetyl-D-mannosamine + Undecaprenyl diphospho N-acetyl-glucosamine => N-Acetyl-beta-D-mannosaminyl-1,4-N-acetyl-D- glucosaminyldiphosphoundecaprenol + UDP  (cytosol)

Teichoic acid biosynthesis
1. trans-hexaprenyltranstransferase, EC 2.5.1.-, 2.5.1.30
   all-trans-Hexaprenyl diphosphate + Isopentenyldiphosphate => PPi + H+ + all-trans-Heptaprenyl diphosphate  (cytosol)

superpathway of phospholipid biosynthesis I (bacteria)
1. acyl-CoA:sn-glycerol-3-phosphate 1-O-acyltransferase, EC 2.3.1.15
   Glycerol-3-phosphate + strcoa => CoA + 1-octadecanoyl-sn-glycerol 3-phosphate  (cytosol)

Fatty acid oxidation
1. hexadecenoyl-coa cis-trans isomerization, EC 5.3.3.8
   Hexadecenoyl-CoA => H+ + (2E)-Hexadecenoyl-CoA  (cytosol)

Riboflavin metabolism
1. ATP:riboflavin 5'-phosphotransferase, EC 2.7.1.26
   ATP + Riboflavin => ADP + FMN + H+  (cytosol)
2. ATP:FMN adenylyltransferase, EC 2.7.7.2
   ATP + FMN => PPi + FAD  (cytosol)

Fatty Acid Metabolism
1. Fatty acid oxidation (n-C16:1)
   7 NADH + PPi + AMP + 8 Acetyl-CoA + 2 H+ + 6 FADH2 => 7 H2O + ATP + 7 NAD + 8 CoA + 6 FAD + hexadecenoate  (cytosol)

enterobacterial common antigen biosynthesis
1. UDP-N-acetyl-D-glucosamine:undecaprenyl-phosphate N-acetyl-D-glucosamine phosphotransferase, EC 2.7.8.33
   UDP-N-acetylglucosamine + Undecaprenylphosphate => UMP + Undecaprenyl diphospho N-acetyl-glucosamine  (cytosol)

trehalose biosynthesis I
1. UDPglucose:D-glucose-6-phosphate 1-alpha-D-glucosyltransferase, EC 2.4.1.15
   UDP + Trehalose 6-phosphate => UDP-glucose + D-glucose-6-phosphate  (cytosol)